Phenylalanine metabolism in Escherichia coli KTE162
Subsystem of AGORA2 Escherichia coli KTE162, a genome-scale metabolic model of Escherichia coli KTE162, version 2.01. It holds 29 reactions and 31 genes.

1. 3-hydroxycinnamate hydroxylase, EC 1.14.13.-
   3-hydroxycinnamic acid + H+ + NADH + O2 => 2,3-dihydroxicinnamic acid + H2O + NAD+  (cytosol)
   Genes: A31I_RS20260

2. 2,3-dihydroxycinnamate 1,2-dioxygenase, EC 1.13.11.16
   2,3-dihydroxicinnamic acid + O2 => H+ + 2-hydroxy-6-ketononatrienedioate  (cytosol)
   Genes: A31I_RS20255

3. 2-hydroxy-6-ketononotrienedioate hydrolase, EC 3.7.1.14
   H2O + 2-hydroxy-6-ketononatrienedioate => Fumarate + H+ + 2-Oxopent-4-enoate  (cytosol)
   Genes: A31I_RS20250

4. 2-oxopent-4-enoate hydratase, EC 4.2.1.80
   H2O + 2-Oxopent-4-enoate => 4-Hydroxy-2-oxopentanoate  (cytosol)
   Genes: WP_000160712.1 or A31I_RS20245

5. 4-hydroxy-2-oxopentanoate aldolase, EC 4.1.3.39
   4-Hydroxy-2-oxopentanoate => Acetaldehyde + Pyruvate  (cytosol)
   Genes: (WP_001013509.1 or A31I_RS20235) or (WP_001013509.1 or A31I_RS20235)

6. 3-(3-hydroxy-phenyl)propionate hydroxylase, EC 1.14.13.-
   3-(3-hydroxy-phenyl)propionate + H+ + NADH + O2 => 3-(2,3-Dihydroxyphenyl)propanoate + H2O + NAD+  (cytosol)
   Genes: A31I_RS20260

7. 2,3-dihydroxypheylpropionate 1,2-dioxygenase, EC 1.13.11.16
   3-(2,3-Dihydroxyphenyl)propanoate + O2 => H+ + 2-Hydroxy-6-oxonona-2,4-diene-1,9-dioate  (cytosol)
   Genes: A31I_RS20255

8. 2-hydroxy-6-ketonona-2,4-dienedioic acid hydrolase, EC 3.7.1.-
   H2O + 2-Hydroxy-6-oxonona-2,4-diene-1,9-dioate => H+ + 2-Oxopent-4-enoate + Succinate  (cytosol)
   Genes: A31I_RS20250

9. 3-deoxy-D-arabino-heptulosonate 7-phosphate synthetase, EC 4.1.2.15
   D-Erythrose 4-phosphate + H2O + Phosphoenolpyruvate => 2-Dehydro-3-deoxy-D-arabino-heptonate 7-phosphate + phosphate  (cytosol)
   Genes: unknown genes and (A31I_RS13820 or A31I_RS09125 or A31I_RS18435)

10. 3-dehydroquinate synthase, EC 4.2.3.4
   2-Dehydro-3-deoxy-D-arabino-heptonate 7-phosphate => 3-Dehydroquinate + phosphate  (cytosol)
   Genes: WP_000439853.1 or A31I_RS04980

11. 3-dehydroquinate dehydratase, irreversible, EC 4.2.1.10
   3-Dehydroquinate => 3-Dehydroshikimate + H2O  (cytosol)
   Genes: A31I_RS13875

12. shikimate dehydrogenase, EC 1.1.1.25
   3-Dehydroshikimate + H+ + NADPH <=> NADP+ + Shikimate  (cytosol)
   Genes: A31I_RS05495 or A31I_RS13880 or WP_000451255.1 or WP_000383469.1

13. shikimate:NAD+ 3-oxidoreductase
   NAD+ + Shikimate <=> 3-Dehydroshikimate + H+ + NADH  (cytosol)
   Genes: WP_000383469.1

14. shikimate kinase, EC 2.7.1.71
   ATP + Shikimate => ADP + H+ + Shikimate 5-phosphate  (cytosol)
   Genes: 1182734.3.3868_1.peg

15. 3-phosphoshikimate 1-carboxyvinyltransferase, EC 2.5.1.19
   Phosphoenolpyruvate + Shikimate 5-phosphate <=> 5-O-(1-Carboxyvinyl)-3-phosphoshikimate + phosphate  (cytosol)
   Genes: 1182734.3.1162_6.peg

16. chorismate synthase, EC 4.2.3.5
   5-O-(1-Carboxyvinyl)-3-phosphoshikimate => chorismate + phosphate  (cytosol)
   Genes: 1182734.3.2748_9.peg

17. chorismate mutase, EC 5.4.99.5
   chorismate => Prephenate  (cytosol)
   Genes: 1182734.3.2975_10_13.peg or 1182734.3.2976_10_23.peg or 1182734.3.731_10.peg

18. L-arogenate aminotransferase
   L-Arogenate + 2-Oxoglutarate <=> L-glutamate + Prephenate  (cytosol)
   Genes: WP_032143431.1 or A31I_RS06445

19. Phenylalanine Transaminase, EC 2.6.1.1, 2.6.1.42, 2.6.1.5, 2.6.1.57, 2.6.1.58, 2.6.1.9
   2-Oxoglutarate + L-phenylalanine <=> L-glutamate + keto-phenylpyruvate  (cytosol)
   Genes: 1182734.3.1182_21.peg or 1182734.3.2437_20.peg or 1182734.3.4589_16.peg

20. Phenylpyruvate:Oxygen Oxidoreductase (Hydroxylating, Decarboxylating), EC 1.13.11.27
   O2 + keto-phenylpyruvate => 2-Hydroxyphenylacetate + CO2  (cytosol)
   Genes: A31I_RS00570 or A31I_RS00570

21. L-arogenate:2-oxoglutarate aminotransferase, EC 2.6.1.57
   L-Arogenate + Oxaloacetate <=> L-aspartate + Prephenate  (cytosol)
   Genes: 1182734.3.1182_21.peg or 1182734.3.2437_20.peg or 1182734.3.4589_16.peg

22. prephenate dehydratase, EC 4.2.1.51
   H+ + Prephenate => CO2 + H2O + keto-phenylpyruvate  (cytosol)
   Genes: 1182734.3.2975_10_13.peg

23. L-quinate:NADP+ 3-oxidoreductase
   NADP+ + Quinate <=> 3-Dehydroquinate + H+ + NADPH  (cytosol)
   Genes: WP_000383469.1

24. Quinate:NAD+ 5-oxidoreductase
   NAD+ + Quinate <=> 3-Dehydroquinate + H+ + NADH  (cytosol)
   Genes: WP_000383469.1

25. Melilotate 3-monooxygenase, EC 1.14.13.4
   H+ + Melilotate + NADH + O2 => 3-(2,3-Dihydroxyphenyl)propanoate + H2O + NAD+  (cytosol)
   Genes: A31I_RS20260

26. Phenylacetate Coenzyme A Ligase, EC 6.2.1.30
   ATP + CoA + phenylacetate => AMP + phenylacetyl-CoA(4-) + Diphosphate  (cytosol)

27. predicted multicomponent oxygenase/reductase subunit for phenylacetic acid degradation, EC 1.14.13.149
   H2O + O2 + phenylacetyl-CoA(4-) => cis-dihydrodiol derivative of phenylacetyl-CoA  (cytosol)

28. Beta-ketoadipyl-CoA thiolase, EC 2.3.1.16
   CoA + cis-dihydrodiol derivative of phenylacetyl-CoA + H2O => Acetyl-CoA + 3-hydroxyadipyl-CoA  (cytosol)

29. L-Phenylalanine Carboxy-Lyase, EC 4.1.1.28, 4.1.1.53
   H+ + L-phenylalanine => CO2 + 2-phenylethanamine  (cytosol)
   Genes: A31I_RS02010 or WP_001005578.1

Genes: A31I_RS20260, 1182734.3.2975_10_13.peg, 1182734.3.2976_10_23.peg, 1182734.3.731_10.peg, 1182734.3.2748_9.peg, A31I_RS13820, A31I_RS09125, A31I_RS18435, A31I_RS20255, WP_000439853.1, A31I_RS04980, A31I_RS13875, A31I_RS20250, WP_001013509.1, A31I_RS20235, WP_032143431.1, A31I_RS06445, 1182734.3.1182_21.peg, 1182734.3.2437_20.peg, 1182734.3.4589_16.peg, WP_000160712.1, A31I_RS20245, A31I_RS02010, WP_001005578.1, A31I_RS00570, 1182734.3.1162_6.peg, WP_000383469.1, A31I_RS05495, A31I_RS13880, WP_000451255.1, 1182734.3.3868_1.peg